De Novo Triacylglycerol Biosynthesis TG(a-21:0/i-16:0/22:0) (SMP0038514, PW039418)

Organism: Homo sapiens
Category: Metabolic

Steps:
1. NADH + Dihydroxyacetone phosphate + Hydrogen Ion => NAD + Glycerol 3-phosphate; enzyme: Glycerol-3-phosphate dehydrogenase [NAD(+)], cytoplasmic (GPD1)
2. Anteisoheneicosanoyl-CoA + Glycerol 3-phosphate => Coenzyme A + LPA(a-21:0/0:0); enzyme: Glycerol-3-phosphate acyltransferase 1, mitochondrial (GPAM)
3. Isohexadecanoyl-CoA + LPA(a-21:0/0:0) => Coenzyme A + PA(a-21:0/i-16:0); enzyme: 1-acyl-sn-glycerol-3-phosphate acyltransferase alpha (AGPAT1)
4. Water + PA(a-21:0/i-16:0) => DG(a-21:0/i-16:0/0:0) + Phosphate; enzyme: Phosphatidate phosphatase LPIN1 (LPIN1)
5. Docosanoyl-CoA + DG(a-21:0/i-16:0/0:0) => Coenzyme A + TG(a-21:0/i-16:0/22:0); enzyme: Diacylglycerol O-acyltransferase 1 (DGAT1)

Linked pathways:
Glycolysis via Dihydroxyacetone phosphate

Proteins:
Glycerol-3-phosphate acyltransferase 1, mitochondrial (GPAM, Q9HCL2); Glycerol-3-phosphate dehydrogenase [NAD(+)], cytoplasmic (GPD1, P21695); 1-acyl-sn-glycerol-3-phosphate acyltransferase alpha (AGPAT1, Q99943); Diacylglycerol O-acyltransferase 1 (DGAT1, O75907); Phosphatidate phosphatase LPIN1 (LPIN1, Q14693)

Metabolites:
Anteisoheneicosanoyl-CoA; Coenzyme A; DG(a-21:0/i-16:0/0:0); Dihydroxyacetone phosphate; Docosanoyl-CoA; Glycerol 3-phosphate; Hydrogen Ion; Isohexadecanoyl-CoA; LPA(a-21:0/0:0); NAD; NADH; PA(a-21:0/i-16:0); Phosphate; TG(a-21:0/i-16:0/22:0); Water

Summary:
A triglyceride (TG, triacylglycerol, TAG, or triacylglyceride) is an ester derived from glycerol and three fatty acids. Triglycerides are the main constituents of body fat in humans and other animals, as well as vegetable fat. They are also present in the blood to enable the bidirectional transference of adipose fat and blood glucose from the liver, and are a major component of human skin oils. (Wikipedia) De novo biosynthesis of triglycerides is also known as the phosphatidic acid pathway, and it is mainly associated with the liver and adipose tissue. All membrane-localized enzymes are coloured dark green in the image. First, dihydroxyacetone phosphate (or glycerone phosphate) from glycolysis is used by the cytosolic enzyme glycerol-3-phosphate dehydrogenase [NAD(+)] to synthesize sn-glycerol 3-phosphate. Second, the mitochondrial outer membrane enzyme glycerol-3-phosphate acyltransferase esterifies an acyl-group to the sn-1 position of sn-glycerol 3-phosphate to form 1-acyl-sn-glycerol 3-phosphate (lysophosphatidic acid or LPA). The next three steps are localized to the endoplasmic reticulum membrane. The enzyme 1-acyl-sn-glycerol-3-phosphate acyltransferase converts LPA into phosphatidic acid (1,2-diacyl-sn-glycerol 3-phosphate) by esterifying an acyl-group to the sn-2 position of the glycerol backbone. Next, magnesium-dependent phosphatidate phosphatase catalyzes the conversion of phosphatidic acid into diacylglycerol. Last, the enzyme diacylglycerol O-acyltransferase synthesizes triacylglycerol from diacylglycerol and a fatty acyl-CoA.

References:
PMID 18238778, PMID 21873652, PMID 16214399, PMID 8944226, PMID 24549054, PMID 7772607, PMID 14702039, PMID 17974005